Transport in an organism or community that the file does not name (part 1 of 2)
Subsystem of SRR9221904.asm1 (Gibbons-Lab/2021_microbiome_course_data), a genome-scale metabolic model of an organism or community that the file does not name. It holds 182 reactions and 160 genes.
The model file names no subsystems; reactions are grouped by the subsystem or pathway that their identifiers have in BiGG, VMH, KEGG or MetaCyc, so a group may be only a fragment of its pathway.

1. 2  hydroxymethyl phenol transport inout via proton symport
   2 Hydroxymethyl phenol [extracellular space] + H+ [extracellular space] <-> 2 Hydroxymethyl phenol [cytosol] + H+ [cytosol]

2. 2-Oxobutanoate transport (transport mechanism unknown - evidence from biolog data)
   2-Oxobutanoate [extracellular space] <-> 2-Oxobutanoate [cytosol]

3. 2 Phosphoglycolate transport inout via proton symport
   2-Phosphoglycolate [extracellular space] + H+ [extracellular space] <-> 2-Phosphoglycolate [cytosol] + H+ [cytosol]

4. 3  CMP transport in via proton symport
   3 CMP [extracellular space] + H+ [extracellular space] -> 3 CMP [cytosol] + H+ [cytosol]

5. 3 methylbutanoic acid transport H symport
   3 methylbutanoic acid [cytosol] + H+ [cytosol] <-> 3 methylbutanoic acid [extracellular space] + H+ [extracellular space]

6. 3  UMP transport in via proton symport
   3 UMP [extracellular space] + H+ [extracellular space] -> 3 UMP [cytosol] + H+ [cytosol]

7. MNXR68734
   4-Hydroxy-benzyl alcohol [extracellular space] <-> 4-Hydroxy-benzyl alcohol [cytosol]

8. Trans-4-Hydroxy-L-proline transport (transport mechanism unknown - evidence from biolog data)
   Trans 4 Hydroxy L proline [extracellular space] <-> Trans 4 Hydroxy L proline [cytosol]

9. Acetoacetate transport (transport mechanism unknown - evidence from biolog data)
   Acetoacetate [extracellular space] <-> Acetoacetate [cytosol]

10. N-Acetyl-D-glucosamine transport via PEP:Pyr PTS
   N-Acetyl-D-glucosamine [extracellular space] + Phosphoenolpyruvate [cytosol] -> N-Acetyl-D-glucosamine 6-phosphate [cytosol] + Pyruvate [cytosol]
   Genes: k79_37_104 or (k79_72_73 and k79_72_74) or (k79_101_199 and k79_72_73 and k79_72_74) or (k79_101_199 and k79_72_73 and k79_72_74 and k79_72_76)

11. Galactose transport via PTS
   D-Galactose [extracellular space] + Phosphoenolpyruvate [cytosol] <-> D-Galactose 6-phosphate [cytosol] + Pyruvate [cytosol]
   Genes: k79_72_73 and k79_72_74 and k79_81_2

12. Lactose transport via PEP:Pyr PTS
   Lactose [extracellular space] + Phosphoenolpyruvate [cytosol] <-> Lactose-6-phosphate [cytosol] + Pyruvate [cytosol]
   Genes: k79_81_2

13. Adenosine transport in via proton symport
   Adenosine [extracellular space] + H+ [extracellular space] -> Adenosine [cytosol] + H+ [cytosol]
   Genes: k79_101_162

14. L-alanine transport via ABC system
   L-Alanine [extracellular space] + ATP [cytosol] + H2O [cytosol] -> ADP [cytosol] + L-Alanine [cytosol] + H+ [cytosol] + Phosphate [cytosol]
   Genes: k79_101_139 or k79_29_6 or k79_70_9 or k79_80_10 or (k79_105_18 and k79_85_26)

15. Arbutin transport via PEPPyr PTS
   Arbutin [extracellular space] + Phosphoenolpyruvate [cytosol] -> Arbutin 6-phosphate [cytosol] + Pyruvate [cytosol]
   Genes: (k79_72_73 and k79_72_74) or (k79_72_73 and k79_72_75) or (k79_37_104 and k79_72_73 and k79_72_74)

16. L-arabinose transport via ABC system, EC 3.6.3.17
   L-Arabinose [extracellular space] + ATP [cytosol] + H2O [cytosol] -> ADP [cytosol] + L-Arabinose [cytosol] + H+ [cytosol] + Phosphate [cytosol]
   Genes: k79_13_40 and k79_99_26

17. L-arabinose transport via proton symport
   L-Arabinose [extracellular space] + H+ [extracellular space] -> L-Arabinose [cytosol] + H+ [cytosol]
   Genes: k79_98_44 or k79_99_30

18. L-ascorbate transport via PEP:Pyr PTS
   L-Ascorbate [extracellular space] + Phosphoenolpyruvate [cytosol] -> L-ascorbate-6-phosphate [cytosol] + Pyruvate [cytosol]
   Genes: k79_34_14 and k79_72_73 and k79_72_74

19. L-aspartate transport via ABC system, EC 3.6.3.21
   L-Aspartate [extracellular space] + ATP [cytosol] + H2O [cytosol] -> ADP [cytosol] + L-Aspartate [cytosol] + H+ [cytosol] + Phosphate [cytosol]
   Genes: k79_101_139 or k79_29_6 or k79_70_9 or k79_80_10 or (k79_29_5 and k79_29_6) or (k79_100_31 and k79_104_47 and k79_80_11)

20. L aspartate reversible transport via proton symport
   L-Aspartate [extracellular space] + H+ [extracellular space] -> L-Aspartate [cytosol] + H+ [cytosol]
   Genes: k79_30_57 or k79_97_23

21. Biotin ABC transporter
   ATP [cytosol] + Biotin [extracellular space] + H2O [cytosol] -> ADP [cytosol] + Biotin [cytosol] + H+ [cytosol] + Phosphate [cytosol]
   Genes: k79_21_56 and k79_51_4 and k79_51_5 and k79_51_6

22. Calcium efflux  via ABC system, EC 3.6.3.8
   ATP [cytosol] + Calcium [cytosol] + H2O [cytosol] -> ADP [cytosol] + Calcium [extracellular space] + H+ [cytosol] + Phosphate [cytosol]
   Genes: k79_13_37 or k79_28_9

23. Calcium transport inout via proton antiporter
   Calcium [cytosol] + H+ [extracellular space] -> Calcium [extracellular space] + H+ [cytosol]
   Genes: k79_97_9

24. Cadmium transport out via ABC system, EC 3.6.3.3, 3.6.3.46
   ATP [cytosol] + Cadmium [cytosol] + H2O [cytosol] -> ADP [cytosol] + Cadmium [extracellular space] + H+ [cytosol] + Phosphate [cytosol]
   Genes: k79_75_19 or k79_75_3

25. Cellobiose transport via ATP transporter
   ATP [cytosol] + Cellobiose [extracellular space] + H2O [cytosol] -> ADP [cytosol] + Cellobiose [cytosol] + H+ [cytosol] + Phosphate [cytosol]
   Genes: k79_28_45

26. Choline sulfate transport in via ABC system
   ATP [cytosol] + Choline sulfate [extracellular space] + H2O [cytosol] -> ADP [cytosol] + Choline sulfate [cytosol] + H+ [cytosol] + Phosphate [cytosol]
   Genes: k79_40_26 or k79_98_41

27. COAt
   CoA [extracellular space] <-> CoA [cytosol]

28. L-carnitine transport via ABC system
   ATP [cytosol] + L-Carnitine [extracellular space] + H2O [cytosol] -> ADP [cytosol] + L-Carnitine [cytosol] + H+ [cytosol] + Phosphate [cytosol]
   Genes: k79_40_26 or k79_98_41

29. L-cysteine transport via ABC system, EC 3.6.3.21
   ATP [cytosol] + L-Cysteine [extracellular space] + H2O [cytosol] -> ADP [cytosol] + L-Cysteine [cytosol] + H+ [cytosol] + Phosphate [cytosol]
   Genes: k79_101_139 or k79_29_6 or k79_70_9 or k79_80_10 or (k79_70_9 and k79_80_10)

30. Cytidine transport in via proton symport
   Cytidine [extracellular space] + H+ [extracellular space] -> Cytidine [cytosol] + H+ [cytosol]
   Genes: k79_101_162

31. Major Facilitator(MFS) TCDB:2.A.1.14.6
   Chloride [extracellular space] <-> Chloride [cytosol]
   Genes: k79_79_59

32. D-alanine transport via proton symport
   D-Alanine [extracellular space] + H+ [extracellular space] -> D-Alanine [cytosol] + H+ [cytosol]
   Genes: k79_30_52 or k79_69_37

33. Dodecanoate transport via proton symport
   Dodecanoate (n-C12:0) [periplasm] + H+ [periplasm] -> Dodecanoate (n-C12:0) [cytosol] + H+ [cytosol]

34. Dextrin transport in via proton symport
   Dextrin [extracellular space] + H+ [extracellular space] -> Dextrin [cytosol] + H+ [cytosol]

35. Diacetyl diffusion
   Diacetyl [cytosol] <-> Diacetyl [extracellular space]

36. Dipeptide transport via ABC system  ala asp
   Ala L asp L [extracellular space] + ATP [cytosol] + H2O [cytosol] -> ADP [cytosol] + Ala L asp L [cytosol] + H+ [cytosol] + Phosphate [cytosol]
   Genes: k79_51_21 and k79_51_22 and k79_51_23 and k79_79_11

37. Dipeptide transport via ABC system  gly glu
   ATP [cytosol] + Gly glu L [extracellular space] + H2O [cytosol] -> ADP [cytosol] + Gly glu L [cytosol] + H+ [cytosol] + Phosphate [cytosol]
   Genes: k79_51_21 and k79_51_22 and k79_51_23 and k79_79_11

38. Dipeptide transport via ABC system  met ala
   ATP [cytosol] + H2O [cytosol] + Met L ala L C8H16N2O3S [extracellular space] -> ADP [cytosol] + H+ [cytosol] + Met L ala L C8H16N2O3S [cytosol] + Phosphate [cytosol]
   Genes: k79_51_21 and k79_51_22 and k79_51_23 and k79_79_11

39. Dipeptide transport via ABC system  gly asp
   ATP [cytosol] + Gly asp L [extracellular space] + H2O [cytosol] -> ADP [cytosol] + Gly asp L [cytosol] + H+ [cytosol] + Phosphate [cytosol]
   Genes: k79_51_21 and k79_51_22 and k79_51_23 and k79_79_11

40. Dipeptide transport via ABC system  gly pro L
   ATP [cytosol] + Gly pro L C7H12N2O3 [extracellular space] + H2O [cytosol] -> ADP [cytosol] + Gly pro L C7H12N2O3 [cytosol] + H+ [cytosol] + Phosphate [cytosol]
   Genes: k79_51_21 and k79_51_22 and k79_51_23 and k79_79_11

41. Dipeptide transport via ABC system  cgly
   ATP [cytosol] + Cys Gly [extracellular space] + H2O [cytosol] -> ADP [cytosol] + Cys Gly [cytosol] + H+ [cytosol] + Phosphate [cytosol]
   Genes: k79_51_21 and k79_51_22 and k79_51_23 and k79_79_11

42. Dipeptide transport via ABC system  ala glu
   Ala L glu L [extracellular space] + ATP [cytosol] + H2O [cytosol] -> ADP [cytosol] + Ala L glu L [cytosol] + H+ [cytosol] + Phosphate [cytosol]
   Genes: k79_51_21 and k79_51_22 and k79_51_23 and k79_79_11

43. Dipeptide transport via ABC system  gly asn
   ATP [cytosol] + Gly asn L [extracellular space] + H2O [cytosol] -> ADP [cytosol] + Gly asn L [cytosol] + H+ [cytosol] + Phosphate [cytosol]
   Genes: k79_51_21 and k79_51_22 and k79_51_23 and k79_79_11

44. 5-Deoxy-D-ribose transport by diffusion
   5'-deoxyribose [cytosol] -> 5'-deoxyribose [extracellular space]

45. D-serine transport via proton symport
   H+ [extracellular space] + D-Serine [extracellular space] -> H+ [cytosol] + D-Serine [cytosol]
   Genes: k79_30_52

46. 1-deoxy-d-xyluose transport
   1-deoxy-D-xylulose [extracellular space] <-> 1-deoxy-D-xylulose [periplasm]

47. Iron (II) transport via ABC system
   ATP [cytosol] + Fe2+ [extracellular space] + H2O [cytosol] -> ADP [cytosol] + Fe2+ [cytosol] + H+ [cytosol] + Phosphate [cytosol]
   Genes: k79_2_1 or k79_30_81 or k79_39_10 or k79_39_11 or k79_39_12 or k79_39_9 or (k79_2_1 and k79_2_2) or (k79_37_89 and k79_37_90) or (k79_37_88 and k79_37_90 and k79_37_91) or (k79_37_89 and k79_37_90 and k79_37_91)

48. Iron transport from ferric-dicitrate via ABC system
   ATP [cytosol] + Fe(III)dicitrate [extracellular space] + H2O [cytosol] -> ADP [cytosol] + 2 Citrate [cytosol] + Iron (Fe3+) [cytosol] + H+ [cytosol] + Phosphate [cytosol]
   Genes: k79_37_88 and k79_37_90

49. Iron (III) transport via ABC system, EC 3.6.3.30
   ATP [cytosol] + Iron (Fe3+) [extracellular space] + H2O [cytosol] -> ADP [cytosol] + Iron (Fe3+) [cytosol] + H+ [cytosol] + Phosphate [cytosol]
   Genes: k79_37_26 or k79_37_64 or k79_37_65 or k79_6_24 or (k79_37_26 and k79_37_65) or (k79_37_64 and k79_37_65) or (k79_37_90 and k79_37_91)

50. Iron  III  dicitrate transport via ABC system
   ATP [cytosol] + 2 Citrate [extracellular space] + Iron (Fe3+) [extracellular space] + H2O [cytosol] -> ADP [cytosol] + 2 Citrate [cytosol] + Iron (Fe3+) [cytosol] + H+ [cytosol] + Phosphate [cytosol]
   Genes: k79_37_89 or (k79_37_64 and k79_37_65) or (k79_37_89 and k79_37_90)

51. Formate transport in via proton symport
   Formate [extracellular space] + H+ [extracellular space] -> Formate [cytosol] + H+ [cytosol]
   Genes: k79_54_103

52. D-fructose transport via PEP:Pyr PTS
   D-Fructose [extracellular space] + Phosphoenolpyruvate [cytosol] -> D-Fructose 1-phosphate [cytosol] + Pyruvate [cytosol]
   Genes: k79_28_30 or k79_69_79 or k79_82_30 or (k79_34_13 and k79_34_14) or (k79_69_78 and k79_69_80) or (k79_69_79 and k79_69_80) or (k79_72_73 and k79_72_74) or (k79_69_78 and k79_69_79 and k79_69_80) or (k79_69_79 and k79_72_73 and k79_72_74) or (k79_69_80 and k79_72_73 and k79_72_74) or (k79_72_73 and k79_72_74 and k79_82_30) or (k79_69_78 and k79_69_79 and k79_69_80 and k79_72_73 and k79_72_74)

53. Fumarate reversible transport via symport
   Fumarate [extracellular space] + H+ [extracellular space] -> Fumarate [cytosol] + H+ [cytosol]
   Genes: k79_30_57

54. Galactarate transport in via proton symport
   D Galactarate [extracellular space] + H+ [extracellular space] -> D Galactarate [cytosol] + H+ [cytosol]

55. D-Galactarate transport (transport mechanism unknown - evidence from biolog data)
   D-Galactarate [extracellular space] <-> D-Galactarate [cytosol]

56. Galactomannan transport via ABC system
   ATP [cytosol] + Galactomannan(n=4 repeat units mannose, alpha-1,4 man) [extracellular space] + H2O [cytosol] -> ADP [cytosol] + Galactomannan(n=4 repeat units mannose, alpha-1,4 man) [cytosol] + H+ [cytosol] + Phosphate [cytosol]
   Genes: k79_23_46 and k79_51_21 and k79_51_23 and k79_72_18 and k79_79_13

57. Galactomannan transport via ABC system
   ATP [cytosol] + Galactomannan(n=6 repeat units mannose, alpha-1,4 man) [extracellular space] + H2O [cytosol] -> ADP [cytosol] + Galactomannan(n=6 repeat units mannose, alpha-1,4 man) [cytosol] + H+ [cytosol] + Phosphate [cytosol]
   Genes: k79_23_46 and k79_51_21 and k79_51_23 and k79_72_18 and k79_79_13

58. Galactitol transport via PEP:Pyr PTS
   Galactitol [extracellular space] + Phosphoenolpyruvate [cytosol] -> Galactitol 1-phosphate [cytosol] + Pyruvate [cytosol]
   Genes: k79_72_73 and k79_72_74

59. D-galacturonate transport via proton symport, reversible
   D-Galacturonate [extracellular space] + H+ [extracellular space] -> D-Galacturonate [cytosol] + H+ [cytosol]
   Genes: k79_11_27

60. D-galactose transport via ABC system, EC 3.6.3.17
   ATP [cytosol] + D-Galactose [extracellular space] + H2O [cytosol] -> ADP [cytosol] + D-Galactose [cytosol] + H+ [cytosol] + Phosphate [cytosol]
   Genes: k79_86_2 and k79_86_3

61. D galactose transport in via proton symport
   D-Galactose [extracellular space] + H+ [extracellular space] -> D-Galactose [cytosol] + H+ [cytosol]
   Genes: k79_99_30

62. D-glucosamine transport via PEP:Pyr PTS
   D-Glucosamine [extracellular space] + Phosphoenolpyruvate [cytosol] -> D-Glucosamine 6-phosphate [cytosol] + Pyruvate [cytosol]
   Genes: k79_37_104 or k79_99_16 or (k79_72_73 and k79_72_74) or (k79_72_73 and k79_72_74 and k79_72_76)

63. Glucomannan transport via ABC system
   ATP [cytosol] + Glucomannan (n=4 repeat units, glc beta-1,4 man) [extracellular space] + H2O [cytosol] -> ADP [cytosol] + Glucomannan (n=4 repeat units, glc beta-1,4 man) [cytosol] + H+ [cytosol] + Phosphate [cytosol]
   Genes: k79_23_46 and k79_51_21 and k79_51_23 and k79_72_18 and k79_79_13

64. Glucomannan transport via ABC system
   ATP [cytosol] + Glucomannan (n=6 repeat units, glc beta-1,4 man) [extracellular space] + H2O [cytosol] -> ADP [cytosol] + Glucomannan (n=6 repeat units, glc beta-1,4 man) [cytosol] + H+ [cytosol] + Phosphate [cytosol]
   Genes: k79_23_46 and k79_51_21 and k79_51_23 and k79_72_18 and k79_79_13

65. D-gluconate transport via proton symport, reversible
   D-Gluconate [extracellular space] + H+ [extracellular space] -> D-Gluconate [cytosol] + H+ [cytosol]
   Genes: k79_70_56

66. D-glucuronate transport via proton symport, reversible
   D-Glucuronate [extracellular space] + H+ [extracellular space] -> D-Glucuronate [cytosol] + H+ [cytosol]
   Genes: k79_11_27

67. D-glucose transport via ABC system, EC 3.6.3.17
   ATP [cytosol] + D-Glucose [extracellular space] + H2O [cytosol] -> ADP [cytosol] + D-Glucose [cytosol] + H+ [cytosol] + Phosphate [cytosol]
   Genes: (k79_29_3 and k79_99_27) or (k79_86_2 and k79_86_3) or (k79_98_45 and k79_99_26) or (k79_29_3 and k79_99_25 and k79_99_26 and k79_99_27)

68. D-glucose transport via PEP:Pyr PTS
   D-Glucose [extracellular space] + Phosphoenolpyruvate [cytosol] -> D-Glucose 6-phosphate [cytosol] + Pyruvate [cytosol]
   Genes: k79_101_109 or k79_37_104 or (k79_72_73 and k79_72_74) or (k79_72_75 and k79_72_76) or (k79_69_79 and k79_72_73 and k79_72_74) or (k79_69_80 and k79_72_73 and k79_72_74) or (k79_72_73 and k79_72_74 and k79_72_76) or (k79_21_73 and k79_72_73 and k79_72_74 and k79_72_76)

69. L-glutamine transport via ABC system, EC 3.6.3.21
   ATP [cytosol] + L-Glutamine [extracellular space] + H2O [cytosol] -> ADP [cytosol] + L-Glutamine [cytosol] + H+ [cytosol] + Phosphate [cytosol]
   Genes: k79_101_139 or k79_29_6 or k79_40_23 or k79_70_9 or k79_80_10 or (k79_29_6 and k79_70_9) or (k79_70_9 and k79_80_10) or (k79_29_5 and k79_70_9 and k79_80_10) or (k79_104_47 and k79_104_48 and k79_104_49 and k79_104_50)

70. Glucan transport via ATP transporter
   ATP [cytosol] + Beta-1,3/1,4-glucan (Barley, n=6, Glc beta1->3,4 Glc) [extracellular space] + H2O [cytosol] -> ADP [cytosol] + Beta-1,3/1,4-glucan (Barley, n=6, Glc beta1->3,4 Glc) [cytosol] + H+ [cytosol] + Phosphate [cytosol]

71. Glucan transport via ATP transporter
   ATP [cytosol] + Beta-1,3/1,4-glucan (Barley, n=4, Glc beta1->3,4 Glc) [extracellular space] + H2O [cytosol] -> ADP [cytosol] + Beta-1,3/1,4-glucan (Barley, n=4, Glc beta1->3,4 Glc) [cytosol] + H+ [cytosol] + Phosphate [cytosol]

72. L-glutamate transport via ABC system, EC 3.6.3.21
   ATP [cytosol] + L-Glutamate [extracellular space] + H2O [cytosol] -> ADP [cytosol] + L-Glutamate [cytosol] + H+ [cytosol] + Phosphate [cytosol]
   Genes: k79_101_139 or k79_29_6 or k79_70_9 or k79_80_10 or (k79_29_5 and k79_29_6) or (k79_29_6 and k79_70_9) or (k79_100_31 and k79_104_47 and k79_80_11)

73. L glutamate transport via proton symport  reversible
   L-Glutamate [extracellular space] + H+ [extracellular space] -> L-Glutamate [cytosol] + H+ [cytosol]
   Genes: k79_30_57 or k79_97_23

74. Na+/glutamate symport
   L-Glutamate [extracellular space] + Sodium [extracellular space] -> L-Glutamate [cytosol] + Sodium [cytosol]
   Genes: k79_30_57 or k79_97_23

75. Glycine betaine transport via ABC system
   ATP [cytosol] + Glycine betaine [extracellular space] + H2O [cytosol] -> ADP [cytosol] + Glycine betaine [cytosol] + H+ [cytosol] + Phosphate [cytosol]
   Genes: k79_42_58 or k79_78_43 or k79_97_51 or k79_98_41 or (k79_28_47 and k79_42_58)

76. Sn-Glycerol 3-phosphate transport via ABC system, EC 3.6.3.20
   ATP [cytosol] + Glycerol 3-phosphate [extracellular space] + H2O [cytosol] -> ADP [cytosol] + Glycerol 3-phosphate [cytosol] + H+ [cytosol] + Phosphate [cytosol]
   Genes: (k79_13_41 and k79_3_12 and k79_3_13) or (k79_29_3 and k79_3_12 and k79_98_44)

77. Glycine transport via ABC system
   ATP [cytosol] + Glycine [periplasm] + H2O [cytosol] -> ADP [cytosol] + Glycine [cytosol] + H+ [cytosol] + Phosphate [cytosol]
   Genes: k79_78_56 or (k79_29_6 and k79_80_11)

78. Glutathione transport
   ATP [cytosol] + Reduced glutathione [extracellular space] + H2O [cytosol] -> ADP [cytosol] + Reduced glutathione [cytosol] + H+ [cytosol] + Phosphate [cytosol]
   Genes: (k79_29_6 and k79_70_9) or (k79_51_24 and k79_72_21) or (k79_70_9 and k79_80_10) or (k79_28_45 and k79_51_22 and k79_72_22) or (k79_28_45 and k79_72_21 and k79_72_22) or (k79_28_45 and k79_51_22 and k79_51_23 and k79_72_22) or (k79_28_45 and k79_51_22 and k79_72_20 and k79_72_22) or (k79_28_45 and k79_51_23 and k79_72_21 and k79_72_22) or (k79_28_45 and k79_72_20 and k79_72_21 and k79_72_22)

79. H2s transport (diffusion)
   Hydrogen sulfide [cytosol] <-> Hydrogen sulfide [extracellular space]
   Genes: none (spontaneous)

80. Bicarbonate transport via ABC
   ATP [cytosol] + H2O [cytosol] + Bicarbonate [extracellular space] -> ADP [cytosol] + H+ [cytosol] + Bicarbonate [cytosol] + Phosphate [cytosol]
   Genes: k79_98_41

81. Heme transport via ABC system, EC 3.6.3.41
   ATP [cytosol] + H2O [cytosol] + Protoheme [extracellular space] -> ADP [cytosol] + H+ [cytosol] + Protoheme [cytosol] + Phosphate [cytosol]
   Genes: k79_37_26 or (k79_37_89 and k79_37_90)

82. Hexanesulfonate transport via ABC system
   ATP [cytosol] + H2O [cytosol] + Hexanesulfonate [extracellular space] -> ADP [cytosol] + H+ [cytosol] + Hexanesulfonate [cytosol] + Phosphate [cytosol]
   Genes: k79_42_58

83. Mercury transport
   Mercury charged 2 [extracellular space] <-> Mercury charged 2 [cytosol]
   Genes: k79_75_2

84. L-histidine transport via ABC system, EC 3.6.3.21
   ATP [cytosol] + H2O [cytosol] + L-Histidine [extracellular space] -> ADP [cytosol] + H+ [cytosol] + L-Histidine [cytosol] + Phosphate [cytosol]
   Genes: k79_101_139 or k79_29_6 or k79_70_9 or k79_80_10

85. Hydroxymethl pyrimidine phosphate ABC transport
   4-Amino-5-hydroxymethyl-2-methylpyrimidine [extracellular space] + ATP [cytosol] + H2O [cytosol] -> 4-Amino-5-hydroxymethyl-2-methylpyrimidine [cytosol] + ADP [cytosol] + H+ [cytosol] + Phosphate [cytosol]
   Genes: k79_66_21 or (k79_66_20 and k79_66_21)

86. Hydroquinone transport inout via proton symport
   H+ [extracellular space] + Hydroquinone [extracellular space] <-> H+ [cytosol] + Hydroquinone [cytosol]

87. Indoleacetaldehyde transport  extracellular
   Indole 3 acetaldehyde [cytosol] <-> Indole 3 acetaldehyde [extracellular space]

88. L-isoleucine transport via ABC system
   ATP [cytosol] + H2O [cytosol] + L-Isoleucine [extracellular space] -> ADP [cytosol] + H+ [cytosol] + L-Isoleucine [cytosol] + Phosphate [cytosol]
   Genes: k79_101_139 or k79_29_6 or k79_70_9 or k79_80_10 or (k79_105_18 and k79_85_26)

89. L isoleucine reversible transport via proton symport
   H+ [extracellular space] + L-Isoleucine [extracellular space] -> H+ [cytosol] + L-Isoleucine [cytosol]
   Genes: k79_101_191

90. Myo-Inositol transport (transport mechanism unknown - evidence from biolog data)
   Myo-Inositol [extracellular space] <-> Myo-Inositol [cytosol]

91. Inositol transport in via ABC transport
   ATP [cytosol] + H2O [cytosol] + Myo-Inositol [extracellular space] -> ADP [cytosol] + H+ [cytosol] + Myo-Inositol [cytosol] + Phosphate [cytosol]
   Genes: k79_13_40 and k79_98_43

92. Inosine transport in via proton symport
   H+ [extracellular space] + Inosine [extracellular space] -> H+ [cytosol] + Inosine [cytosol]
   Genes: k79_101_162

93. Lactose transport via ABC system (import)
   ATP [cytosol] + H2O [cytosol] + Lactose [extracellular space] -> ADP [cytosol] + H+ [cytosol] + Lactose [cytosol] + Phosphate [cytosol]
   Genes: k79_23_47 or (k79_25_3 and k79_25_4) or (k79_98_45 and k79_99_26)

94. Cysteate transport via ABC system
   L-Cysteate [extracellular space] + ATP [cytosol] + H2O [cytosol] -> L-Cysteate [cytosol] + ADP [cytosol] + H+ [cytosol] + Phosphate [cytosol]
   Genes: k79_42_58

95. L-leucine transport via ABC system
   ATP [cytosol] + H2O [cytosol] + L-Leucine [extracellular space] -> ADP [cytosol] + H+ [cytosol] + L-Leucine [cytosol] + Phosphate [cytosol]
   Genes: k79_101_139 or k79_29_6 or k79_70_9 or k79_80_10 or (k79_105_18 and k79_85_26)